EMBL GEMs Eubacterium cellulosolvens 6: genome-scale metabolic model of Eubacterium cellulosolvens 6
Built automatically with CarveMe from the RefSeq genome (Machado et al. 2018, PMID 30192979).

The model has 1240 reactions, 945 metabolites and 527 genes. Metabolites by compartment: cytosol 694, extracellular space 135, periplasm 116.
The model file names no subsystems; reactions are grouped by the subsystem or pathway that their identifiers have in BiGG, VMH, KEGG or MetaCyc, so a group may be only a fragment of its pathway.

Subsystems (reactions, genes):
- Exchange and demand reactions: 137, 0
- Cell Envelope Biosynthesis: 109, 37
- Cofactor and Prosthetic Group Biosynthesis: 93, 74
- Glycerophospholipid metabolism: 89, 12
- Transport, Inner Membrane: 76, 34
- Nucleotide Salvage Pathway: 75, 45
- Alternate Carbon Metabolism: 58, 48
- Transport: 57, 52
- Transport, Outer Membrane Porin: 52, 2
- Membrane Lipid Metabolism: 47, 10
- Arginine and proline metabolism: 31, 21
- Transport, extracellular: 31, 15
- Inorganic Ion Transport and Metabolism: 29, 16
- Tyrosine, Tryptophan, and Phenylalanine Metabolism: 22, 22
- Purine and Pyrimidine Biosynthesis: 20, 21
- Lipopolysaccharide Biosynthesis / Recycling: 18, 1
- Glycolysis / Gluconeogenesis: 16, 24
- Valine, leucine, and isoleucine metabolism: 15, 12
- Reactions with no subsystem: 14, 16
- Methionine Metabolism: 12, 10
- Cysteine Metabolism: 10, 15
- Histidine metabolism: 10, 11
- Threonine and Lysine Metabolism: 9, 9
- Transport, Outer Membrane: 8, 2
- Citric Acid Cycle: 8, 6
- Alanine and Aspartate Metabolism: 8, 10
- Pentose phosphate pathway: 8, 7
- Pyruvate metabolism: 7, 10
- Carbohydrates and related molecules: 7, 2
- Folate Metabolism: 7, 5
- Glycine and Serine Metabolism: 7, 7
- Amino Acid Metabolism: 6, 4
- Central Metabolism: 6, 3
- Anaplerotic Reactions: 6, 5
- NAD Metabolism: 6, 4
- Lipids: 5, 1
- Nitrogen metabolism: 5, 2
- Butanoate metabolism: 4, 1
- Valine, leucine and isoleucine degradation: 4, 2
- Galactose metabolism: 4, 3
- Fatty Acid Degradation: 3, 2
- Lysine biosynthesis: 3, 1
- Sulfur metabolism: 3, 0
- Methylglyoxal Metabolism: 3, 4
- Oxidative Phosphorylation: 3, 2
- Vitamins and Cofactor Biosynthesis: 3, 3
- Pyrimidine catabolism: 3, 2
- Fatty acid activation: 3, 1
- Membrane Metabolism: 3, 1
- Amino acids and related molecules: 3, 2
- Nucleotide Metabolism: 2, 2
- Nucleotides: 2, 3
- Coenzymes and prosthetic groups: 2, 1
- Tryptophan metabolism: 2, 1
- Purine metabolism: 2, 0
- ATP-driven transport: 2, 3
- Aromatic Compound degradation: 2, 0
- Starch and sucrose metabolism: 2, 4
- Pyrimidine metabolism: 2, 2
- Riboflavin metabolism: 2, 2
- Polyprenyl Metabolism: 2, 1
- Fructose and mannose metabolism: 2, 1
- Energy Metabolism: 2, 1
- Membrane bioenergetics: 2, 0
- Glutamate metabolism: 2, 3
- Glucan Metabolism: 2, 3
- Laminarine Metabolism: 2, 3
- Biomass and maintenance functions: 2, 3
- Xylan Metabolism: 2, 1
- Benzoate degradation: 1, 1
- Aminosugars metabolism: 1, 0
- Pyruvate Met: 1, 1
- IMP Biosynthesis: 1, 0
- Glycerolipid metabolism: 1, 1
- Cellulose Metabolism: 1, 1
- Wood Ljungadhl Pathway: 1, 1
- Other Amino Acid Metabolism: 1, 1
- Fatty Acid Metabolism: 1, 0
- Phenylacetyl-CoA pathway: 1, 0
- Fatty acid synthesis: 1, 0
- Phosphate and sulfur: 1, 0
- Glyoxylate Metabolism: 1, 1
- Glyoxylate and dicarboxylate metabolism: 1, 1
- Calvin cycle/Pentose phosphate pathway: 1, 0
- Glutathione metabolism: 1, 1
- Nitrite metabolism: 1, 2
- Glycine, serine, alanine, and threonine metabolism: 1, 1
- ICIT transport: 1, 0
- Murein Recycling: 1, 1
- Photosynthesis: 1, 1
- Nitrate Reduction Pathway: 1, 0
- Aromatic Acid Breakdown: 1, 1
- TCA cycle: 1, 1
- Glycolysis: 1, 0
- Phenylalanine metabolism: 1, 0
- Respiration: 1, 1
- Nucleotides and nucleic acids: 1, 1
- Raffinose Metabolism: 1, 3
- Alternate Carbon source: 1, 2
- Secondary transporters: 1, 1
- Glycogen and sucrose metabolism: 1, 1
- Alanine, aspartate and glutamate metabolism: 1, 1
- FUM transport: 1, 0
- Lipopolysaccharide biosynthesis: 1, 1
- Thiamine metabolism: 1, 1

Biomass reaction Biomass reaction: 0.000215957 10-Formyltetrahydrofolate + 0.497466 L-Alanine + 0.000215957 S-Adenosyl-L-methionine + 0.286451 L-Arginine + 0.233442 L-Asparagine + 0.233442 L-Aspartate + 52.4155 ATP + 0.00504062 Calcium + 0.00504062 Chloride + 0.000557809 Coenzyme A + 9.68419e-05 Co2+ + 0.129292 CTP + 0.000686609 Cu2+ + 0.0886878 L-Cysteine + 0.0253397 DATP + 0.0261638 DCTP + 0.0261638 DGTP + 0.0253397 DTTP + 0.000215957 Flavin adenine dinucleotide oxidized + 0.00650293 Fe2+ + 0.00756142 Fe3+ + 0.254849 L-Glutamine + 0.254849 L-Glutamate + 0.59329 Glycine + 0.208303 GTP + 47.0666 H2O + 0.0917461 L-Histidine + 0.281354 L-Isoleucine + 0.189029 Potassium + 0.436303 L-Leucine + 0.332324 L-Lysine + 0.148832 L-Methionine + 0.00840103 Magnesium + 0.000215957 5,10-Methylenetetrahydrofolate + 0.000669178 Mn2+ + 9.68419e-05 Menaquinol 8 + 0.00177318 Nicotinamide adenine dinucleotide + 0.000432883 Nicotinamide adenine dinucleotide phosphate + 0.179414 L-Phenylalanine + 0.214074 L-Proline + 0.000215957 Pyridoxal 5'-phosphate + 0.000215957 Riboflavin + 0.208977 L-Serine + 0.004201 Sulfate + 0.000215957 5,6,7,8-Tetrahydrofolate + 0.000215957 Thiamine diphosphate + 0.245675 L-Threonine + 0.0550478 L-Tryptophan + 0.133541 L-Tyrosine + 0.0968419 Undecaprenyl-diphospho-N-acetylmuramoyl-(N-acetylglucosamine)-L-ala-D-glu-meso-2,6-diaminopimeloyl-D-ala-D-ala + 0.139553 UTP + 0.409798 L-Valine + 0.000330231 Zinc => 52.2462 ADP + 52.2462 H+ + 52.242 Phosphate + 0.749462 Diphosphate